A KEGG organism pathway
Organism: Mycobacterium intracellulare subsp. intracellulare (Prokaryotes > Bacteria > Actinomycetota > Mycobacterium)
Derived from the reference map by orthology, which does not show that the pathway is active here.

## Reaction sequence 1
(1) L-Aspartate => 4-Phospho-L-aspartate. ATP + L-Aspartate <=> ADP + 4-Phospho-L-aspartate (R00480, EC 2.7.2.4). Catalysed by aspartate kinase: MIP_00724.
(2) 4-Phospho-L-aspartate => L-Aspartate 4-semialdehyde. L-Aspartate 4-semialdehyde + Orthophosphate + NADP+ <=> 4-Phospho-L-aspartate + NADPH + H+ (R02291, EC 1.2.1.11). Catalysed by aspartate-semialdehyde dehydrogenase: MIP_00727.
(3) L-Aspartate 4-semialdehyde <=> L-Homoserine. L-Homoserine + NAD+ <=> L-Aspartate 4-semialdehyde + NADH + H+ (R01773, EC 1.1.1.3). Catalysed by homoserine dehydrogenase: MIP_02163. Alternatively: L-Homoserine + NADP+ <=> L-Aspartate 4-semialdehyde + NADPH + H+ (R01775, EC 1.1.1.3). Catalysed by homoserine dehydrogenase: MIP_02163.
(4) L-Homoserine => O-Phospho-L-homoserine. ATP + L-Homoserine <=> ADP + O-Phospho-L-homoserine (R01771, EC 2.7.1.39). Catalysed by homoserine kinase: MIP_02166.
(5) O-Phospho-L-homoserine => L-Threonine. O-Phospho-L-homoserine + H2O <=> L-Threonine + Orthophosphate (R01466, EC 4.2.3.1). Catalysed by threonine synthase: MIP_02164, MIP_04209.

## Reaction sequence 2
(1) 3-Phospho-D-glycerate <=> 3-Phosphonooxypyruvate. 3-Phospho-D-glycerate + NAD+ <=> 3-Phosphonooxypyruvate + NADH + H+ (R01513, EC 1.1.1.95). Catalysed by D-3-phosphoglycerate dehydrogenase / 2-oxoglutarate reductase: MIP_02723, MIP_05546, MIP_06499.
(2) 3-Phosphonooxypyruvate <=> O-Phospho-L-serine. O-Phospho-L-serine + 2-Oxoglutarate <=> 3-Phosphonooxypyruvate + L-Glutamate (R04173, EC 2.6.1.52). Catalysed by phosphoserine aminotransferase: MIP_01478.
(3) O-Phospho-L-serine => L-Serine. O-Phospho-L-serine + H2O <=> L-Serine + Orthophosphate (R00582, EC 3.1.3.3). Catalysed by phosphoserine phosphatase: MIP_05658.

## Reaction sequence 3
(1) Glycine + Lipoylprotein <=> [Protein]-S8-aminomethyldihydrolipoyllysine + CO2 (R03425, EC 1.4.4.2). Catalysed by glycine cleavage system P protein (glycine dehydrogenase): MIP_03926.
(2) [Protein]-S8-aminomethyldihydrolipoyllysine + Tetrahydrofolate <=> Dihydrolipoylprotein + 5,10-Methylenetetrahydrofolate + Ammonia (R04125, EC 2.1.2.10). Catalysed by glycine cleavage system T protein (aminomethyltransferase): MIP_03157.
(3) Dihydrolipoylprotein => Lipoylprotein. Dihydrolipoylprotein + NAD+ <=> Lipoylprotein + NADH + H+ (R03815, EC 1.8.1.4). Catalysed by dihydrolipoyl dehydrogenase: MIP_06940.
(4) From the substrate of step 2: Glycine + Tetrahydrofolate => Ammonia + 5,10-Methylenetetrahydrofolate. Glycine + Tetrahydrofolate + NAD+ <=> 5,10-Methylenetetrahydrofolate + Ammonia + CO2 + NADH + H+ (R01221, EC 1.4.1.27). Catalysed by glycine cleavage system P protein (glycine dehydrogenase): MIP_03926; dihydrolipoyl dehydrogenase: MIP_06940; glycine cleavage system T protein (aminomethyltransferase): MIP_03157; glycine cleavage system H protein: MIP_03918.

## Reaction sequence 4
(1) L-Serine + L-Homocysteine => L-Cystathionine. L-Serine + L-Homocysteine <=> L-Cystathionine + H2O (R01290, EC 4.2.1.22). Catalysed by cystathionine beta-synthase: MIP_01784.
(2) L-Cystathionine <=> L-Cysteine. L-Cystathionine + H2O <=> L-Cysteine + Ammonia + 2-Oxobutanoate (R01001, EC 4.4.1.1). Catalysed by cystathionine gamma-lyase: MIP_05582.

## Further reactions
  Glycine <=> L-Serine. 5,10-Methylenetetrahydrofolate + Glycine + H2O <=> Tetrahydrofolate + L-Serine (R00945, EC 2.1.2.1). Catalysed by glycine hydroxymethyltransferase: MIP_01805.
  L-Serine => Pyruvate. L-Serine <=> Pyruvate + Ammonia (R00220, EC 4.3.1.19). Catalysed by threonine dehydratase: MIP_04523.
  Glycine => Glyoxylate. Glycine + H2O + Oxygen <=> Glyoxylate + Ammonia + Hydrogen peroxide (R00366, EC 1.4.3.3). Catalysed by D-amino-acid oxidase: MIP_03675.
  Aminoacetone => Methylglyoxal. Aminoacetone + H2O + Oxygen <=> Methylglyoxal + Ammonia + Hydrogen peroxide (R02529, EC 1.4.3.4). Catalysed by monoamine oxidase: MIP_05903, MIP_01858, MIP_03480, MIP_03482.
  L-Threonine => 2-Oxobutanoate. L-Threonine <=> 2-Oxobutanoate + Ammonia (R00996, EC 4.3.1.19). Catalysed by threonine dehydratase: MIP_04523.
  L-Serine => L-Cysteine. L-Serine + Hydrogen sulfide <=> L-Cysteine + H2O (R00891, EC 4.2.1.22). Catalysed by cystathionine beta-synthase: MIP_01784.
  L-Serine => Phosphatidylserine. CDP-diacylglycerol + L-Serine <=> CMP + Phosphatidylserine (R01800, EC 2.7.8.8). Catalysed by CDP-diacylglycerol---serine O-phosphatidyltransferase: MIP_06987.
  L-Serine => L-Tryptophan. L-Serine + Indoleglycerol phosphate <=> L-Tryptophan + D-Glyceraldehyde 3-phosphate + H2O (R02722, EC 4.2.1.20). Catalysed by tryptophan synthase alpha chain: MIP_04456; tryptophan synthase beta chain: MIP_04457.
  D-Glycerate => 2-Phospho-D-glycerate. D-Glycerate + ATP <=> 2-Phospho-D-glycerate + ADP (R08572, EC 2.7.1.165). Catalysed by glycerate 2-kinase: MIP_03165.
  2-Phospho-D-glycerate <=> 3-Phospho-D-glycerate (R01518, EC 5.4.2.11). Catalysed by 2,3-bisphosphoglycerate-dependent phosphoglycerate mutase: MIP_06902.

This pathway is Glycine, serine and threonine metabolism - Mycobacterium intracellulare subsp. intracellulare.
KEGG pathway mid00260
Class: Metabolism > Amino acid metabolism

Serine is derived from 3-phospho-D-glycerate, an intermediate of glycolysis, and glycine is derived from serine. Threonine is an essential amino acid, which animals cannot synthesize. In bacteria and plants, threonine is derived from aspartate.

## Modules complete in this genome
  Serine biosynthesis, glycerate-3P => serine (M00020)
  Cysteine biosynthesis, homocysteine + serine => cysteine (M00338)
  Threonine biosynthesis, aspartate => homoserine => threonine (M00018)
  Glycine cleavage system (M00621)
